Aminoacyl-tRNA biosynthesis in Vibrio parahaemolyticus serotype O3:K6 (strain RIMD 2210633)
Subsystem of Path2Models BMID000000141170, a genome-scale metabolic model of Vibrio parahaemolyticus serotype O3:K6 (strain RIMD 2210633). It holds 22 reactions and 50 genes.
The model assigns no subsystems; reactions are grouped by the KEGG pathway of their KEGG reaction, so a group may be only a fragment of its pathway. Arrows are two-way because the pipeline did not curate directions.

- (6S)-5,6,7,8-tetrahydrofolate + N-formylmethionyl-tRNA(fMet) ⇌ 10-formyltetrahydrofolate(2-) + Met-tRNA(Met) in the intracellular. 10-Formyltetrahydrofolate:L-methionyl-tRNA N-formyltransferase (EC 2.1.2.9), encoded by fmt [VP3043]. KEGG R03940.
- H(+) + diphosphate(3-) + AMP + Met-tRNA(Met) ⇌ ATP + L-methionine zwitterion + tRNA(Met) in the intracellular. L-Methionine:tRNAMet ligase (AMP-forming) (EC 6.1.1.10), encoded by metG [VP2069] or MetaCyc_GHK4_2124_MONOMER. KEGG R03659.
- ATP + L-glutamate + tRNA(Glu) ⇌ diphosphate(3-) + AMP + L-glutamyl-tRNA(Glu) in the intracellular. L-glutamate:tRNA(Glu) ligase (AMP-forming) (EC 6.1.1.17, 6.1.1.24), encoded by gltX [VP0762] or MetaCyc_GHK4_802_MONOMER. KEGG R05578.
- H(+) + diphosphate(3-) + AMP + L-isoleucyl-tRNA(Ile) ⇌ L-isoleucine zwitterion + ATP + tRNA(Ile) in the intracellular. L-Isoleucine:tRNA(Ile) ligase (AMP-forming) (EC 6.1.1.5), encoded by ileS [VP0534] or MetaCyc_GHK4_546_MONOMER. KEGG R03656.
- H(+) + diphosphate(3-) + AMP + Asn-tRNA(Asn) ⇌ L-asparagine zwitterion + ATP + tRNA(Asn) in the intracellular. L-Asparagine:tRNA(Asn) ligase (AMP-forming) (EC 6.1.1.22), encoded by asnS [VP1893] or MetaCyc_GHK4_1944_MONOMER. KEGG R03648.
- H(+) + diphosphate(3-) + AMP + L-histidyl-tRNA(His) ⇌ L-histidine zwitterion + ATP + tRNA(His) in the intracellular. L-Histidine:tRNA(His) ligase (AMP-forming) (EC 6.1.1.21), encoded by hisS [VP0609] or MetaCyc_GHK4_628_MONOMER. KEGG R03655.
- H(+) + diphosphate(3-) + AMP + L-phenylalanyl-tRNA(Phe) ⇌ ATP + tRNA(Phe) + L-phenylalanine in the intracellular. L-Phenylalanine:tRNA(Ala) ligase (AMP-forming) (EC 6.1.1.20), encoded by pheS [VP1290] or pheT [VP1291] or MetaCyc_GHK4_1339_MONOMER or MetaCyc_GHK4_1340_MONOMER. KEGG R03660.
- 2 H(+) + diphosphate(3-) + AMP + Arg-tRNA(Arg) ⇌ ATP + L-argininium(1+) + tRNA(Arg) in the intracellular. L-Arginine:tRNA(Arg) ligase (AMP-forming) (EC 6.1.1.19), encoded by argS [VP0861] or MetaCyc_GHK4_902_MONOMER. KEGG R03646.
- H(+) + diphosphate(3-) + AMP + Gln-tRNA(Gln) ⇌ ATP + L-glutamine zwitterion + tRNA(Gln) in the intracellular. L-Glutamine:tRNA(Gln) ligase (AMP-forming) (EC 6.1.1.18), encoded by glnS [VP0832] or MetaCyc_GHK4_873_MONOMER. KEGG R03652.
- H(+) + ATP + L-cysteine zwitterion + tRNA(Cys) ⇌ diphosphate(3-) + AMP + L-cysteinyl-tRNA(Cys) in the intracellular. L-Cysteine:tRNA(Cys) ligase (AMP-forming) (EC 6.1.1.16), encoded by cysS [VP1150] or MetaCyc_GHK4_1199_MONOMER. KEGG R03650.
- H(+) + diphosphate(3-) + AMP + glycyl-tRNA(Gly) ⇌ glycine + ATP + tRNA(Gly) in the intracellular. glycine:tRNA(Gly) ligase (AMP-forming) (EC 6.1.1.14), encoded by glyS [VP0021] or glyQ [VP0022] or MetaCyc_GHK4_21_MONOMER or MetaCyc_GHK4_22_MONOMER. KEGG R03654.
- ATP + L-aspartate(1-) + tRNA(Asp) ⇌ diphosphate(3-) + AMP + L-aspartyl-tRNA(Asn) in the intracellular. L-Aspartate:tRNA(Asp) ligase (AMP-forming) (EC 6.1.1.12, 6.1.1.23), encoded by aspS [VP1047] or MetaCyc_GHK4_1095_MONOMER. KEGG R05577.
- H(+) + diphosphate(3-) + AMP + L-seryl-tRNA(Ser) ⇌ ATP + L-serine + tRNA(Ser) in the intracellular. L-Serine:tRNA(Ser) ligase (AMP-forming) (EC 6.1.1.11), encoded by serS [VP1108] or MetaCyc_GHK4_1157_MONOMER. KEGG R03662.
- H(+) + ATP + L-serine + tRNA(Sec) ⇌ diphosphate(3-) + AMP + L-seryl-tRNA(Sec) in the intracellular. L-serine:tRNASec ligase (AMP-forming) (EC 6.1.1.11), encoded by serS [VP1108] or MetaCyc_GHK4_1157_MONOMER. KEGG R08218.
- H(+) + diphosphate(3-) + AMP + L-valyl-tRNA(Val) ⇌ L-valine zwitterion + ATP + tRNA(Val) in the intracellular. L-Valine:tRNAVal ligase (AMP-forming) (EC 6.1.1.9), encoded by VP_RS12980 [VP2646] or MetaCyc_GHK4_2735_MONOMER. KEGG R03665.
- H(+) + diphosphate(3-) + AMP + Ala-tRNA(Ala) ⇌ ATP + L-alanine zwitterion + tRNA(Ala) in the intracellular. L-Alanine:tRNA(Ala) ligase (AMP-forming) (EC 6.1.1.7), encoded by alaS [VP2548] or MetaCyc_GHK4_1817_MONOMER or MetaCyc_GHK4_2616_MONOMER. KEGG R03038.
- H(+) + ATP + L-lysinium(1+) + MNXM95609 ⇌ diphosphate(3-) + AMP + L-lysyl-tRNA(Lys) in the intracellular. L-Lysine:tRNALys ligase (AMP-forming) (EC 6.1.1.6), encoded by lysS [VP0513] or epmA [VP2838] or MetaCyc_GHK4_525_MONOMER or MetaCyc_GHK4_2945_MONOMER. KEGG R03658.
- H(+) + diphosphate(3-) + AMP + Leu-tRNA(Leu) ⇌ L-leucine zwitterion + ATP + tRNA(Leu) in the intracellular. L-Leucine:tRNA(Leu) ligase (AMP-forming) (EC 6.1.1.4), encoded by leuS [VP0727] or MetaCyc_GHK4_746_MONOMER. KEGG R03657.
- H(+) + diphosphate(3-) + AMP + L-threonyl-tRNA(Thr) ⇌ L-threonine zwitterion + ATP + tRNA(Thr) in the intracellular. L-Threonine:tRNA(Thr) ligase (AMP-forming) (EC 6.1.1.3), encoded by thrS [VP1280] or MetaCyc_GHK4_1329_MONOMER. KEGG R03663.
- H(+) + diphosphate(3-) + AMP + L-tryptophyl-tRNA(Trp) ⇌ ATP + tRNA(Trp) + L-tryptophan zwitterion in the intracellular. L-Tryptophan -tRNA(Trp) ligase (AMP-forming) (EC 6.1.1.2), encoded by trpS [VP1096] or trpS [VP2804] or MetaCyc_GHK4_1145_MONOMER or MetaCyc_GHK4_2898_MONOMER. KEGG R03664.
- H(+) + diphosphate(3-) + AMP + L-tyrosyl-tRNA(Tyr) ⇌ ATP + L-tyrosine zwitterion + tRNA(Tyr) in the intracellular. L-Tyrosine:tRNA(Tyr) ligase (AMP-forming) (EC 6.1.1.1), encoded by tyrS [VP2470] or tyrS [VPA0368] or MetaCyc_GHK4_3600_MONOMER or MetaCyc_GHK4_2529_MONOMER. KEGG R02918.
- H(+) + diphosphate(3-) + AMP + L-prolyl-tRNA(Pro) ⇌ L-proline + ATP + tRNA(Pro) in the intracellular. L-proline:tRNA(Pro) ligase (AMP-forming) (EC 6.1.1.15), encoded by VP_RS11325 [VP2333] or MetaCyc_GHK4_2390_MONOMER. KEGG R03661.

Genes: fmt, gltX, MetaCyc_GHK4_802_MONOMER, ileS, MetaCyc_GHK4_546_MONOMER, asnS, MetaCyc_GHK4_1944_MONOMER, hisS, MetaCyc_GHK4_628_MONOMER, pheS, pheT, MetaCyc_GHK4_1339_MONOMER, MetaCyc_GHK4_1340_MONOMER, argS, MetaCyc_GHK4_902_MONOMER, glnS, MetaCyc_GHK4_873_MONOMER, cysS, MetaCyc_GHK4_1199_MONOMER, glyS, glyQ, MetaCyc_GHK4_21_MONOMER, MetaCyc_GHK4_22_MONOMER, aspS, MetaCyc_GHK4_1095_MONOMER, serS, MetaCyc_GHK4_1157_MONOMER, metG, MetaCyc_GHK4_2124_MONOMER, VP_RS12980, MetaCyc_GHK4_2735_MONOMER, alaS, MetaCyc_GHK4_1817_MONOMER, MetaCyc_GHK4_2616_MONOMER, lysS, epmA, MetaCyc_GHK4_525_MONOMER, MetaCyc_GHK4_2945_MONOMER, leuS, MetaCyc_GHK4_746_MONOMER, thrS, MetaCyc_GHK4_1329_MONOMER, trpS, MetaCyc_GHK4_1145_MONOMER, MetaCyc_GHK4_2898_MONOMER, tyrS, MetaCyc_GHK4_3600_MONOMER, MetaCyc_GHK4_2529_MONOMER, VP_RS11325, MetaCyc_GHK4_2390_MONOMER